output_orthofinder_from_CFT073 (PaulineGHG/aucomana): pyruvate fermentation to acetate IV
Organism: an organism or community that the file does not name
3 reactions and 5 genes.

reaction | equation | compartment | EC | gene rule | PMID
Acetate kinase | ATP + acetate <-> ADP + acetyl phosphate | cytosol | - | (SF3155) or (SF2372) | -
Phosphate acetyltransferase | phosphate + acetyl-CoA <-> acetyl phosphate + CoA | cytosol | - | SF2373 | -
Putative conserved protein | formate + acetyl-CoA <-> pyruvate + CoA | cytosol | - | (SF4028) or (SF0773) | -

Genes: SF3155, SF2372, SF2373, SF4028, SF0773